reconC (resendislab/Modeling_Heterogeneity_Cancer_Metabolism_MICOM): Miscellaneous
Organism: Homo sapiens
4 reactions and 13 genes.

1. catalase A, peroxisomal, EC 1.11.1.6
   2 hydrogen peroxide => dioxygen + 2 H2O  (peroxisome)
   Genes: CAT [HGNC:1516]
   Evidence: PMID 18634816, 18634817

2. carboxylic acid dissociation, EC 4.2.1.1
   H2O + CO2 <=> H+ + hydrogencarbonate  (cytoplasm)
   Genes: CA1 [HGNC:1368] or CA12 [HGNC:1371] or CA14 [HGNC:1372] or CA2 [HGNC:1373] or CA3 [HGNC:1374] or CA4 [HGNC:1375] or CA6 [HGNC:1380] or CA7 [HGNC:1381] or CA9 [HGNC:1383] or CA13 [HGNC:14914]
   Evidence: PMID 11101628, 11172051, 11676494, 14600151, 7574487

3. carboxylic acid dissociation, EC 4.2.1.1
   H2O + CO2 <=> H+ + hydrogencarbonate  (mitochondrion)
   Genes: CA5A [HGNC:1377] or CA5B [HGNC:1378]
   Evidence: PMID 10677517

4. inorganic diphosphatase, nuclear, EC 3.6.1.1
   H2O + diphosphate(3-) => H+ + 2 phosphate  (nucleus)